Reactions with no subsystem in Escherichia coli (genome 562.47714) (part 4 of 5)
Subsystem of BiGGr 562_47714, a genome-scale metabolic model of Escherichia coli (genome 562.47714). It holds 579 reactions and 263 genes.

351. L-methionine-R-sulfoxide reductase (__Ecoli_panGEMs__METSOXR2)
   L-methionine (R)-S-oxide + Reduced thioredoxin => H2O + L-methionine + Oxidized thioredoxin  (cytosol)
   Genes: GAP

352. Heme O synthase (__Ecoli_panGEMs__HEMEOS)
   2-trans,6-trans-farnesyl diphosphate(3-) + H2O + ferroheme b(2-) => ferroheme o(2-) + diphosphate(3-)  (cytosol)
   Genes: IGPJAEPD_00517

353. isochorismate synthase (ICHORS:2)
   chorismate(2-) => isochorismate(2-)  (cytosol)
   Genes: IGPJAEPD_00683
   Rhea 18985

354. Dihydroneopterin monophosphate dephosphorylase (__Ecoli_panGEMs__DNMPPA)
   7,8-dihydroneopterin 3'-phosphate(2-) + H2O => Dihydroneopterin + phosphate  (cytosol)

355. Dihydroneopterin epimerase (__Ecoli_panGEMs__DHNPTE)
   Dihydroneopterin <=> 7,8-dihydromonapterin  (cytosol)
   Genes: IGPJAEPD_03208

356. Cyanide sulfurtransferase (__Ecoli_panGEMs__CYANST)
   hydrogen cyanide + Thiosulfate => hydron + sulfite + thiocyanate  (cytosol)
   Genes: IGPJAEPD_03571 or IGPJAEPD_02819 or IGPJAEPD_02680

357. GDP-D-mannose dehydratase (__Ecoli_panGEMs__GMAND)
   GDP-alpha-D-mannose(2-) => Ecoli_panGEMs__gdpofuc_DUP1 + H2O  (cytosol)
   Genes: IGPJAEPD_02203

358. GDP-4-dehydro-6-deoxy-D-mannose epimerase (__Ecoli_panGEMs__GDMANE)
   Ecoli_panGEMs__gdpofuc_DUP1 => GDP-4-dehydro-6-deoxy-alpha-D-mannose(2-)  (cytosol)
   Genes: IGPJAEPD_02202

359. glutaminase (GLUN_1)
   L-glutamine + H2O => L-glutamate(1-) + ammonium  (cytosol)
   Genes: IGPJAEPD_00573 or IGPJAEPD_01678
   Rhea 15889

360. DTDP-4-amino-4,6-dideoxy-D-glucose transaminase (__Ecoli_panGEMs__TDPAGTA)
   dTDP-4-dehydro-6-deoxy-alpha-D-glucose(2-) + L-glutamate(1-) => 2-oxoglutarate(2-) + DTDP-4-amino-4,6-dideoxy-D-galactose  (cytosol)
   Genes: IGPJAEPD_03944

361. L-ascorbate 6-phosphate lactonase (__Ecoli_panGEMs__ASCBPL)
   L-ascorbate-6-phosphate + H2O => 3-dehydro-L-gulonate 6-phosphate + hydron  (cytosol)
   Genes: IGPJAEPD_04357

362. Phosphonate hydrogenase (periplasm) (PPTHpp)
   H2O + hydrogenphosphite => dihydrogen + phosphate  (periplasm)
   Genes: IGPJAEPD_00473

363. Cyanide sulfurtransferase (periplasmic) (__Ecoli_panGEMs__CYANSTpp)
   hydrogen cyanide + Thiosulfate => hydron + sulfite + thiocyanate  (periplasm)
   Genes: IGPJAEPD_01462

364. superoxide dismutase (SPODMpp), EC 1.15.1.1
   2 hydron + 2 superoxide => hydrogen peroxide + dioxygen  (periplasm)
   Genes: IGPJAEPD_01802
   Rhea 20696

365. Core oligosaccharide lipid A:hexadecanoate transferase (n-C16:0) (extracellular membrane) (__Ecoli_panGEMs__LIPAHT2ex)
   Core oligosaccharide lipid A + hydron + hexadecanoate => H2O + Hepta-acylated core oligosaccharide lipid A (E. coli)  (extracellular space)
   Genes: IGPJAEPD_00713

366. Lipid A:hexadecanoate transferase (n-C16:0) (extracellular membrane) (__Ecoli_panGEMs__LIPAHTex)
   hydron + hexadecanoate + (Kdo)2-lipid A(6-) (E. coli) => H2O + Hepta-acylated KDO(2)-lipid (A)  (extracellular space)
   Genes: IGPJAEPD_00713

367. Enterobacterial common antigen polymerase (periplasm) (__Ecoli_panGEMs__ECAP1pp)
   2 alpha-D-FucNAc4-(1->4)-beta-D-ManNAcA-(1->4)-D-GlcNAc-undecaprenyl diphosphate(3-) => (enterobacterial common antigen)x2 undecaprenyl-diphosphate + hydron + ditrans,polycis-undecaprenyl diphosphate(3-)  (periplasm)
   Genes: IGPJAEPD_03938 and IGPJAEPD_03947

368. Enterobacterial common antigen polymerase (periplasm) (__Ecoli_panGEMs__ECAP2pp)
   (enterobacterial common antigen)x2 undecaprenyl-diphosphate + alpha-D-FucNAc4-(1->4)-beta-D-ManNAcA-(1->4)-D-GlcNAc-undecaprenyl diphosphate(3-) => (enterobacterial common antigen)x3 undecaprenyl-diphosphate + hydron + ditrans,polycis-undecaprenyl diphosphate(3-)  (periplasm)
   Genes: IGPJAEPD_03938 and IGPJAEPD_03947

369. Enterobacterial common antigen polymerase (periplasm) (__Ecoli_panGEMs__ECAP3pp)
   (enterobacterial common antigen)x3 undecaprenyl-diphosphate + alpha-D-FucNAc4-(1->4)-beta-D-ManNAcA-(1->4)-D-GlcNAc-undecaprenyl diphosphate(3-) => (enterobacterial common antigen)x4 undecaprenyl-diphosphate + hydron + ditrans,polycis-undecaprenyl diphosphate(3-)  (periplasm)
   Genes: IGPJAEPD_03938 and IGPJAEPD_03947

370. Enterobacterial common antigen (x4) O-antigen ligase (periplasm) (__Ecoli_panGEMs__ECA4OALpp)
   Core oligosaccharide lipid A + (enterobacterial common antigen)x4 undecaprenyl-diphosphate => (enterobacterial common antigen)x4 core oligosaccharide lipid A + hydron + ditrans,polycis-undecaprenyl diphosphate(3-)  (periplasm)
   Genes: IGPJAEPD_03775

371. Lipid A core kinase (periplasm) (__Ecoli_panGEMs__COLIPAKpp)
   Core oligosaccharide lipid A + ditrans,polycis-undecaprenyl diphosphate(3-) => Core oligosaccharide lipid A diphosphate + ditrans,polycis-undecaprenyl phosphate(2-)  (periplasm)
   Genes: IGPJAEPD_02326

372. Fe(III)hydroxamate reductase (__Ecoli_panGEMs__FE3HOXR3)
   2 Fe(III)hydroxamate + 1,5-dihydroriboflavin => 2 iron(2+) + 2 Fe(III)hydoxamate, unloaded + 2 hydron + riboflavin  (cytosol)

373. Fe-enterobactin reduction (Fe(III)-unloading) (__Ecoli_panGEMs__FEENTERR3)
   2 Fe-enterobactin + 1,5-dihydroriboflavin => 2 enterobactin + 2 iron(2+) + 2 hydron + riboflavin  (cytosol)

374. 4-amino-4-deoxy-L-arabinotransferase (LPS lipid A modification, periplasmic face of membrane)) (__Ecoli_panGEMs__LA4NTpp)
   Core oligosaccharide lipid A + Undecaprenyl phosphate-4-amino-4-deoxy-L-arabinose => 4-Amino-4-deoxy-L-arabinose modified core oligosaccharide lipid A + ditrans,polycis-undecaprenyl phosphate(2-)  (periplasm)
   Genes: IGPJAEPD_02410

375. N-Acetyl-D-glucosamine(anhydrous)N-Acetylmuramyl-tetrapeptide amidase (__Ecoli_panGEMs__AGM4PA)
   N-Acetyl-D-glucosamine(anhydrous)N-Acetylmuramyl-tetrapeptide + H2O => L-alanine-D-glutamate-meso-2,6-diaminoheptanedioate-D-alanine + N-Acetyl-D-glucosamine(anhydrous)N-Acetylmuramic acid  (cytosol)
   Genes: IGPJAEPD_00104

376. Tetrapeptide L,D-carboxypeptidase (__Ecoli_panGEMs__4PCP)
   L-alanine-D-glutamate-meso-2,6-diaminoheptanedioate-D-alanine + H2O => L-alanine-D-glutamate-meso-2,6-diaminoheptanedioate + D-alanine  (cytosol)
   Genes: IGPJAEPD_01339

377. L-alanyl-gamma-D-glutamyl-meso-diaminopimelate hydrolase (__Ecoli_panGEMs__LADGMDH)
   L-alanine-D-glutamate-meso-2,6-diaminoheptanedioate + H2O => meso-2,6-diaminopimelic acid dizwitterion + L-alanyl-D-glutamate(1-)  (cytosol)
   Genes: IGPJAEPD_01480

378. UDP-N-acetylmuramate:L-alanyl-gamma-D-glutamyl-meso-diaminopimelate ligase (__Ecoli_panGEMs__UM3PL)
   L-alanine-D-glutamate-meso-2,6-diaminoheptanedioate + ATP(4-) + UDP-N-acetyl-alpha-D-muramate(3-) => ADP(3-) + hydron + phosphate + UDP-N-acetyl-alpha-D-muramoyl-L-alanyl-D-gamma-glutamyl-meso-2,6-diaminoheptanedioate(4-)  (cytosol)
   Genes: IGPJAEPD_04400

379. D-Amino acid dehydrogenase (__Ecoli_panGEMs__DAAD)
   D-alanine + FAD + H2O => FADH2(2-) + ammonium + pyruvate  (cytosol)
   Genes: IGPJAEPD_01335

380. UDP-N-acetylmuramate:L-alanyl-gamma-D-glutamyl-meso-diaminopimelate-D-alanine ligase (__Ecoli_panGEMs__UM4PL)
   L-alanine-D-glutamate-meso-2,6-diaminoheptanedioate-D-alanine + ATP(4-) + UDP-N-acetyl-alpha-D-muramate(3-) => ADP(3-) + hydron + phosphate + UDP-N-acetylmuramoyl-L-alanyl-D-gamma-glutamyl-meso-2,6-diaminopimelate-D-alanine  (cytosol)
   Genes: IGPJAEPD_04400

381. UDP-N-acetylmuramoyl-L-alanyl-D-gamma-glutamyl-meso-2,6-diaminopimelate-D-alanine L,D-carboxypeptidase (__Ecoli_panGEMs__UM4PCP)
   H2O + UDP-N-acetylmuramoyl-L-alanyl-D-gamma-glutamyl-meso-2,6-diaminopimelate-D-alanine => D-alanine + UDP-N-acetyl-alpha-D-muramoyl-L-alanyl-D-gamma-glutamyl-meso-2,6-diaminoheptanedioate(4-)  (cytosol)
   Genes: IGPJAEPD_01339

382. N-Acetyl-D-glucosamine(anhydrous)N-Acetylmuramyl beta -1,4-N-acetylglucosaminidase (__Ecoli_panGEMs__AGMH)
   N-Acetyl-D-glucosamine(anhydrous)N-Acetylmuramic acid + H2O => N-acetyl-D-glucosamine + 1,6-anhydro-N-acetyl-beta-muramate  (cytosol)
   Genes: IGPJAEPD_01256

383. 2,3-diaminopropionate amonnia lyase (__Ecoli_panGEMs__DAPAL)
   2,3-diaminopropionate + H2O => 2 ammonium + pyruvate  (cytosol)
   Genes: IGPJAEPD_03028

384. Aerobactin reductase (__Ecoli_panGEMs__ARBTNR3)
   2 Aerobactin + 1,5-dihydroriboflavin => 2 aerobactinate(3-) + 2 iron(2+) + 2 hydron + riboflavin  (cytosol)

385. Ferroxamine reductase (__Ecoli_panGEMs__FEOXAMR3)
   2 Generic ferrioxamine-Fe-III + 1,5-dihydroriboflavin => 2 iron(2+) + 2 Ferroxamine minus Fe(3) + 2 hydron + riboflavin  (cytosol)
   Genes: IGPJAEPD_04537

386. Ferrichrome reductase (__Ecoli_panGEMs__FECRMR3)
   2 Ferrichrome + 1,5-dihydroriboflavin => 2 iron(2+) + 2 Ferrichrome minus Fe(III) + 2 hydron + riboflavin  (cytosol)

387. Coprogen(Fe(III)) reductase (__Ecoli_panGEMs__CPGNR3)
   2 Coprogen + 1,5-dihydroriboflavin => 2 Coprogen unloaded (no Fe(III)) + 2 iron(2+) + 2 hydron + riboflavin  (cytosol)

388. Alpha-amylase (__Ecoli_panGEMs__AAMYL)
   1,4-alpha-D-glucan => Maltohexaose  (cytosol)
   Genes: IGPJAEPD_02081

389. Alpha-amylase (periplasm) (__Ecoli_panGEMs__AAMYLpp)
   1,4-alpha-D-glucan => Maltohexaose  (periplasm)
   Genes: IGPJAEPD_03722

390. O16 antigen polymerase (periplasm) (__Ecoli_panGEMs__O16AP1pp)
   2 O16 antigen undecaprenyl diphosphate => hydron + (O16 antigen)x2 undecaprenyl diphosphate + ditrans,polycis-undecaprenyl diphosphate(3-)  (periplasm)
   Genes: IGPJAEPD_02176 and IGPJAEPD_02185

391. O16 antigen polymerase (periplasm) (__Ecoli_panGEMs__O16AP2pp)
   (O16 antigen)x2 undecaprenyl diphosphate + O16 antigen undecaprenyl diphosphate => hydron + (O16 antigen)x3 undecaprenyl diphosphate + ditrans,polycis-undecaprenyl diphosphate(3-)  (periplasm)
   Genes: IGPJAEPD_02176 and IGPJAEPD_02185

392. O16 antigen polymerase (periplasm) (__Ecoli_panGEMs__O16AP3pp)
   (O16 antigen)x3 undecaprenyl diphosphate + O16 antigen undecaprenyl diphosphate => hydron + (O16 antigen)x4 undecaprenyl diphosphate + ditrans,polycis-undecaprenyl diphosphate(3-)  (periplasm)
   Genes: IGPJAEPD_02176 and IGPJAEPD_02185

393. O16 anitgen (x4) ligase (periplasm) (__Ecoli_panGEMs__O16A4Lpp)
   Core oligosaccharide lipid A + (O16 antigen)x4 undecaprenyl diphosphate => hydron + (O16 antigen)x4 core oligosaccharide lipid A + ditrans,polycis-undecaprenyl diphosphate(3-)  (periplasm)
   Genes: IGPJAEPD_03775

394. N-Acetyl-D-glucosamine(anhydrous)N-Acetylmuramyl-tetrapeptide L,D-carboxypeptidase (__Ecoli_panGEMs__AGM4PCP)
   N-Acetyl-D-glucosamine(anhydrous)N-Acetylmuramyl-tetrapeptide + H2O => D-alanine + N-Acetyl-D-glucosamine(anhydrous)N-Acetylmuramyl-tripeptide  (cytosol)
   Genes: IGPJAEPD_01339

395. N-Acetyl-D-glucosamine(anhydrous)N-Acetylmuramyl-tripeptide amidase (__Ecoli_panGEMs__AGM3PA)
   N-Acetyl-D-glucosamine(anhydrous)N-Acetylmuramyl-tripeptide + H2O => L-alanine-D-glutamate-meso-2,6-diaminoheptanedioate + N-Acetyl-D-glucosamine(anhydrous)N-Acetylmuramic acid  (cytosol)
   Genes: IGPJAEPD_00104

396. N-Acetyl-D-glucosamine(anhydrous)N-Acetylmuramyl-tripeptide beta -1,4-N-acetylglucosaminidase (__Ecoli_panGEMs__AGM3PH)
   N-Acetyl-D-glucosamine(anhydrous)N-Acetylmuramyl-tripeptide + H2O => N-acetyl-D-glucosamine + 1,6-anhydrous-N-Acetylmuramyl-tripeptide  (cytosol)
   Genes: IGPJAEPD_01256

397. Anhydrous-N-Acetylmuramyl-tripeptide amidase (__Ecoli_panGEMs__AM3PA)
   1,6-anhydrous-N-Acetylmuramyl-tripeptide + H2O => L-alanine-D-glutamate-meso-2,6-diaminoheptanedioate + 1,6-anhydro-N-acetyl-beta-muramate  (cytosol)
   Genes: IGPJAEPD_00104

398. Selenophosphate synthase (__Ecoli_panGEMs__SELNPS)
   ATP(4-) + H2O + selanide => adenosine 5'-monophosphate(2-) + phosphate + Selenophosphate  (cytosol)
   Genes: IGPJAEPD_01922

399. selenophosphate:O-phospho-L-seryl-tRNASec selenium transferase (__Ecoli_panGEMs__R08224)
   Ecoli_panGEMs__C16638 + H2O + Selenophosphate => 2 phosphate + Ecoli_panGEMs__sectrna  (cytosol)
   Genes: IGPJAEPD_03743

400. Undecaprenyl phosphate-L-Ara4FN transferase (__Ecoli_panGEMs__UPLA4FNT)
   ditrans,polycis-undecaprenyl phosphate(2-) + UDP-4-deoxy-4-formamido-beta-L-arabinopyranose(2-) => Undecaprenyl phosphate-4-amino-4-formyl-L-arabinose + UDP(3-)  (cytosol)
   Genes: IGPJAEPD_02407

401. Undecaprenyl phosphate-L-Ara4FN formylase (__Ecoli_panGEMs__UPLA4FNF)
   H2O + Undecaprenyl phosphate-4-amino-4-formyl-L-arabinose => formate + Undecaprenyl phosphate-4-amino-4-deoxy-L-arabinose  (cytosol)
   Genes: IGPJAEPD_02409

402. Heptosyltransferase II (LPS core synthesis) (__Ecoli_panGEMs__HEPT2)
   ADP-L-glycero-beta-D-manno-heptose(2-) + heptosyl-(KDO)2-lipid A(6-) => ADP(3-) + hydron + Heptosyl-heptosyl-kdo2-lipidA  (cytosol)
   Genes: IGPJAEPD_03773

403. LPS heptose kinase I (LPS core synthesis) (__Ecoli_panGEMs__HEPK1)
   ATP(4-) + Heptosyl-heptosyl-kdo2-lipidA => ADP(3-) + hydron + Phospho-heptosyl-heptosyl-kdo2-lipidA  (cytosol)
   Genes: IGPJAEPD_03783

404. Heptosyltransferase III (LPS core synthesis) (__Ecoli_panGEMs__HEPT3)
   ADP-L-glycero-beta-D-manno-heptose(2-) + Phospho-heptosyl-heptosyl-kdo2-lipidA => ADP(3-) + hydron + Heptosyl-phospho-heptosyl-heptosyl-kdo2-lipidA  (cytosol)
   Genes: IGPJAEPD_03785

405. LPS heptose kinase II (LPS core synthesis) (__Ecoli_panGEMs__HEPK2)
   ATP(4-) + Heptosyl-phospho-heptosyl-heptosyl-kdo2-lipidA => ADP(3-) + hydron + Phospho-heptosyl-phospho-heptosyl-heptosyl-kdo2-lipidA  (cytosol)
   Genes: IGPJAEPD_03778

406. 3-deoxy-D-manno-octulosonic acid transferase III (LPS core biosynthesis) (__Ecoli_panGEMs__MOAT3C)
   CMP-3-deoxy-beta-D-manno-octulosonate(2-) + Phospho-heptosyl-phospho-heptosyl-heptosyl-kdo2-lipidA => cytidine 5'-monophosphate(2-) + hydron + Kdo-phospho-heptosyl-phospho-heptosyl-heptosyl-kdo2-lipidA  (cytosol)
   Genes: IGPJAEPD_03777

407. Rhamnosyltransferase I (LPS core biosynthesis) (__Ecoli_panGEMs__RHAT1)
   dTDP-6-deoxy-beta-L-mannose(2-) + Kdo-phospho-heptosyl-phospho-heptosyl-heptosyl-kdo2-lipidA => dTDP(3-) + hydron + Inner core oligosaccharide lipid A (E coli)  (cytosol)
   Genes: IGPJAEPD_03782

408. Glucosyltransferase I (LPS core synthesis) (__Ecoli_panGEMs__GLCTR1)
   Inner core oligosaccharide lipid A (E coli) + UDP-alpha-D-glucose(2-) => Glucosyl-inner core oligosaccharide lipid A + hydron + UDP(3-)  (cytosol)
   Genes: IGPJAEPD_03784

409. Galactosyltransferase I (LPS core synthesis) (__Ecoli_panGEMs__GALT1)
   Glucosyl-inner core oligosaccharide lipid A + UDP-alpha-D-glucose(2-) => Galactosyl-glucosyl-inner core oligosaccharide lipid A + hydron + UDP(3-)  (cytosol)
   Genes: IGPJAEPD_03781

410. Glucosyltransferase II (LPS core synthesis) (__Ecoli_panGEMs__GLCTR2)
   Galactosyl-glucosyl-inner core oligosaccharide lipid A + UDP-alpha-D-glucose(2-) => Glucosyl-galactosyl-glucosyl-inner core oligosaccharide lipid A + hydron + UDP(3-)  (cytosol)
   Genes: IGPJAEPD_03780

411. Glucosyltransferase III (LPS core synthesis) (__Ecoli_panGEMs__GLCTR3)
   Glucosyl-galactosyl-glucosyl-inner core oligosaccharide lipid A + UDP-alpha-D-glucose(2-) => Glucosyl-glucosyl-galactosyl-glucosyl-inner core oligosaccharide lipid A + hydron + UDP(3-)  (cytosol)
   Genes: IGPJAEPD_03779

412. Heptosyltransferase IV (LPS core synthesis) (__Ecoli_panGEMs__HEPT4)
   ADP-L-glycero-beta-D-manno-heptose(2-) + Glucosyl-glucosyl-galactosyl-glucosyl-inner core oligosaccharide lipid A => ADP(3-) + Core oligosaccharide lipid A + hydron  (cytosol)
   Genes: IGPJAEPD_03776

413. ATP maintenance requirement (ATPM:2)
   ATP(4-) + H2O => ADP(3-) + hydron + phosphate  (cytosol)
   Genes: IGPJAEPD_00741 or IGPJAEPD_04326
   Rhea 13065

414. Phosphoribosylaminoimidazole synthase (__Ecoli_panGEMs__PRAIS)
   ATP(4-) + 2-formamido-N(1)-(5-O-phosphonato-beta-D-ribosyl)acetamidine => ADP(3-) + 5-amino-1-(5-phospho-D-ribosyl)imidazole + 2 hydron + phosphate  (cytosol)
   Genes: IGPJAEPD_02657

415. Phosphoribosylaminoimidazole carboxylase (__Ecoli_panGEMs__AIRC2)
   5-amino-1-(5-phospho-D-ribosyl)imidazole + ATP(4-) + hydrogencarbonate => 5-carboxylatoamino-1-(5-O-phosphonato-D-ribosyl)imidazole(3-) + ADP(3-) + hydron + phosphate  (cytosol)
   Genes: IGPJAEPD_00608

416. Phospholipase A1 (phosphatidylethanolamine, n-C14:0) (periplasm) (__Ecoli_panGEMs__PLIPA1E140pp)
   H2O + Phosphatidylethanolamine (ditetradecanoyl, n-C14:0) => PE(0:0/14:0) + hydron + tetradecanoate  (periplasm)
   Genes: IGPJAEPD_03974

417. Phospholipase A1 (phosphatidylethanolamine, n-C16:1) (periplasm) (__Ecoli_panGEMs__PLIPA1E161pp)
   H2O + Phosphatidylethanolamine (dihexadec-9enoyl, n-C16:1) => 2-Acyl-sn-glycero-3-phosphoethanolamine (n-C16:1) + hydron + palmitoleate  (periplasm)
   Genes: IGPJAEPD_03974

418. Lysophospholipase L2 (2-acylglycerophosphoglycerol, n-C16:1) (__Ecoli_panGEMs__LPLIPAL2G161)
   2-Acyl-sn-glycero-3-phosphoglycerol (n-C16:1) + H2O => sn-glycero-3-phosphoglycerol(1-) + hydron + palmitoleate  (cytosol)
   Genes: IGPJAEPD_03978

419. Lysophospholipase L2 (2-acylglycerophosphoglycerol, n-C18:1) (__Ecoli_panGEMs__LPLIPAL2G181)
   2-Acyl-sn-glycero-3-phosphoglycerol (n-C18:1) + H2O => sn-glycero-3-phosphoglycerol(1-) + hydron + oleate  (cytosol)
   Genes: IGPJAEPD_03978

420. Lysophospholipase L2 (2-acylglycerophosphoethanolamine, n-C14:1) (__Ecoli_panGEMs__LPLIPAL2E141)
   2-Acyl-sn-glycero-3-phosphoethanolamine (n-C14:1) + H2O => glycerophosphatidylethanolamine + hydron + myristoleate  (cytosol)
   Genes: IGPJAEPD_03978

421. Lysophospholipase L2 (2-acylglycerophosphoethanolamine, n-C16:1) (__Ecoli_panGEMs__LPLIPAL2E161)
   2-Acyl-sn-glycero-3-phosphoethanolamine (n-C16:1) + H2O => glycerophosphatidylethanolamine + hydron + palmitoleate  (cytosol)
   Genes: IGPJAEPD_03978

422. Lysophospholipase L2 (2-acylglycerophosphoethanolamine, n-C18:1) (__Ecoli_panGEMs__LPLIPAL2E181)
   2-Acyl-sn-glycero-3-phosphoethanolamine (n-C18:1) + H2O => glycerophosphatidylethanolamine + hydron + oleate  (cytosol)
   Genes: IGPJAEPD_03978

423. Lysophospholipase L2 (2-acylglycerophosphoglycerol, n-C18:0) (__Ecoli_panGEMs__LPLIPAL2G180)
   2-Acyl-sn-glycero-3-phosphoglycerol (n-C18:0) + H2O => sn-glycero-3-phosphoglycerol(1-) + hydron + octadecanoate  (cytosol)
   Genes: IGPJAEPD_03978

424. Lysophospholipase L2 (2-acylglycerophosphoglycerol, n-C14:1) (__Ecoli_panGEMs__LPLIPAL2G141)
   2-Acyl-sn-glycero-3-phosphoglycerol (n-C14:1) + H2O => sn-glycero-3-phosphoglycerol(1-) + hydron + myristoleate  (cytosol)
   Genes: IGPJAEPD_03978

425. Phospholipase A1 (phosphatidylethanolamine, n-C12:0) (periplasm) (__Ecoli_panGEMs__PLIPA1E120pp)
   H2O + Phosphatidylethanolamine (didodecanoyl, n-C12:0) => 2-Acyl-sn-glycero-3-phosphoethanolamine (n-C12:0) + dodecanoate + hydron  (periplasm)
   Genes: IGPJAEPD_03974

426. Apolipoprotein N-acyltransferase (phosphatidylethanolamine, periplasm) (__Ecoli_panGEMs__ALPATE160pp)
   Applipoprotein + 1,2-dihexadecanoyl-sn-glycero-3-phosphoethanolamine zwitterion => 2-hexadecanoyl-sn-glycero-3-phosphoethanolamine zwitterion + Lipoprotein  (periplasm)
   Genes: IGPJAEPD_01834 and IGPJAEPD_00748

427. Phospholipase A1 (phosphatidylethanolamine, n-C18:1) (periplasm) (__Ecoli_panGEMs__PLIPA1E181pp)
   H2O + Phosphatidylethanolamine (dioctadec-11-enoyl, n-C18:1) => 2-Acyl-sn-glycero-3-phosphoethanolamine (n-C18:1) + hydron + oleate  (periplasm)
   Genes: IGPJAEPD_03974

428. Phosphatidylglycerol phosphate phosphatase (periplasm, n-C14:0) (__Ecoli_panGEMs__PGPP140pp)
   H2O + Phosphatidylglycerophosphate (ditetradecanoyl, n-C14:0) => Phosphatidylglycerol (ditetradecanoyl, n-C14:0) + phosphate  (periplasm)
   Genes: IGPJAEPD_00507 or IGPJAEPD_01432

429. Phospholipase A1 (phosphatidylglycerol, n-C14:0) (periplasm) (__Ecoli_panGEMs__PLIPA1G140pp)
   H2O + Phosphatidylglycerol (ditetradecanoyl, n-C14:0) => 2-Acyl-sn-glycero-3-phosphoglycerol (n-C14:0) + hydron + tetradecanoate  (periplasm)
   Genes: IGPJAEPD_03974

430. Phospholipase A2 (phosphatidylglycerol, n-C14:0) (periplasm) (__Ecoli_panGEMs__PLIPA2G140pp)
   H2O + Phosphatidylglycerol (ditetradecanoyl, n-C14:0) => 1-tetradecanoyl-sn-glycero-3-phospho-(1'-sn-glycerol)(1-) + hydron + tetradecanoate  (periplasm)
   Genes: IGPJAEPD_03974

431. Cardiolipin synthase (periplasmic, n-C14:0) (__Ecoli_panGEMs__CLPNS140pp)
   2 Phosphatidylglycerol (ditetradecanoyl, n-C14:0) <=> Cardiolipin (tetratetradecanoyl, n-C14:0) + glycerol  (periplasm)
   Genes: IGPJAEPD_01401 or IGPJAEPD_00940

432. Cardiolipin hydrolase (periplasm, n-C14:0) (__Ecoli_panGEMs__CLPNH140pp)
   Cardiolipin (tetratetradecanoyl, n-C14:0) + H2O => hydron + 1,2-dimyrsitoylphosphatidate(2-) + Phosphatidylglycerol (ditetradecanoyl, n-C14:0)  (periplasm)

433. Phospholipase A2 (phosphatidate, n-C14:0) (periplasm) (__Ecoli_panGEMs__PLIPA2A140pp)
   H2O + 1,2-dimyrsitoylphosphatidate(2-) => 1-tetradecanoyl-sn-glycerol 3-phosphate + hydron + tetradecanoate  (periplasm)
   Genes: IGPJAEPD_03974

434. Lysophospholipase L1 (2-acylglycerophosphotidate, n-C14:0) (periplasm) (__Ecoli_panGEMs__LPLIPAL1A140pp)
   1-tetradecanoyl-sn-glycerol 3-phosphate + H2O => sn-glycerol 3-phosphate(2-) + hydron + tetradecanoate  (periplasm)
   Genes: IGPJAEPD_00582

435. Phospholipase A1 (phosphatidate, n-C14:0) (periplasm) (__Ecoli_panGEMs__PLIPA1A140pp)
   H2O + 1,2-dimyrsitoylphosphatidate(2-) => 2-tetradecanoyl-sn-glycerol 3-phosphate + tetradecanoate  (periplasm)
   Genes: IGPJAEPD_03974

436. Cardiolipin synthase (periplasmic, n-C18:0) (__Ecoli_panGEMs__CLPNS180pp)
   2 Phosphatidylglycerol (dioctadecanoyl, n-C18:0) <=> Cardiolipin (tetraoctadecanoyl, n-C18:0) + glycerol  (periplasm)
   Genes: IGPJAEPD_01401 or IGPJAEPD_00940

437. Cardiolipin hydrolase (periplasm, n-C18:0) (__Ecoli_panGEMs__CLPNH180pp)
   Cardiolipin (tetraoctadecanoyl, n-C18:0) + H2O => hydron + 1,2-dioctadecanoyl-sn-glycerol 3-phosphate + Phosphatidylglycerol (dioctadecanoyl, n-C18:0)  (periplasm)

438. Phosphatidate phosphatase (periplasmic, n-C18:0) (__Ecoli_panGEMs__PAPA180pp)
   H2O + 1,2-dioctadecanoyl-sn-glycerol 3-phosphate => 1,2-dioctadecanoyl-sn-glycerol + phosphate  (periplasm)
   Genes: IGPJAEPD_01432

439. Phospholipase A2 (phosphatidate, n-C18:0) (periplasm) (__Ecoli_panGEMs__PLIPA2A180pp)
   H2O + 1,2-dioctadecanoyl-sn-glycerol 3-phosphate => 1-stearoyl-sn-glycero-3-phosphate(2-) + hydron + octadecanoate  (periplasm)
   Genes: IGPJAEPD_03974

440. Phospholipase A1 (phosphatidate, n-C18:0) (periplasm) (__Ecoli_panGEMs__PLIPA1A180pp)
   H2O + 1,2-dioctadecanoyl-sn-glycerol 3-phosphate => 2-octadecanoyl-sn-glycerol 3-phosphate + octadecanoate  (periplasm)
   Genes: IGPJAEPD_03974

441. Phospholipase A1 (phosphatidylglycerol, n-C18:0) (periplasm) (__Ecoli_panGEMs__PLIPA1G180pp)
   H2O + Phosphatidylglycerol (dioctadecanoyl, n-C18:0) => 2-Acyl-sn-glycero-3-phosphoglycerol (n-C18:0) + hydron + octadecanoate  (periplasm)
   Genes: IGPJAEPD_03974

442. Phospholipase A2 (phosphatidylglycerol, n-C18:0) (periplasm) (__Ecoli_panGEMs__PLIPA2G180pp)
   H2O + Phosphatidylglycerol (dioctadecanoyl, n-C18:0) => 1-octadecanoyl-sn-glycero-3-phospho-(1'-sn-glycerol)(1-) + hydron + octadecanoate  (periplasm)
   Genes: IGPJAEPD_03974

443. Cardiolipin synthase (periplasmic, n-C18:1) (__Ecoli_panGEMs__CLPNS181pp)
   2 Phosphatidylglycerol (dioctadec-11-enoyl, n-C18:1) <=> Cardiolipin (tetraoctadec-11-enoyl, n-C18:1) + glycerol  (periplasm)
   Genes: IGPJAEPD_01401 or IGPJAEPD_00940

444. Cardiolipin hydrolase (periplasm, n-C18:1) (__Ecoli_panGEMs__CLPNH181pp)
   Cardiolipin (tetraoctadec-11-enoyl, n-C18:1) + H2O => hydron + 1,2-dioctadec-11-enoyl-sn-glycerol 3-phosphate + Phosphatidylglycerol (dioctadec-11-enoyl, n-C18:1)  (periplasm)

445. Phospholipase A1 (phosphatidate, n-C18:1) (periplasm) (__Ecoli_panGEMs__PLIPA1A181pp)
   H2O + 1,2-dioctadec-11-enoyl-sn-glycerol 3-phosphate => 2-octadec-11-enoyl-sn-glycerol 3-phosphate + oleate  (periplasm)
   Genes: IGPJAEPD_03974

446. Phospholipase A2 (phosphatidate, n-C18:1) (periplasm) (__Ecoli_panGEMs__PLIPA2A181pp)
   H2O + 1,2-dioctadec-11-enoyl-sn-glycerol 3-phosphate => 1-octadec-11-enoyl-sn-glycerol 3-phosphate + hydron + oleate  (periplasm)
   Genes: IGPJAEPD_03974

447. Lysophospholipase L1 (2-acylglycerophosphotidate, n-C18:1) (periplasm) (__Ecoli_panGEMs__LPLIPAL1A181pp)
   1-octadec-11-enoyl-sn-glycerol 3-phosphate + H2O => sn-glycerol 3-phosphate(2-) + hydron + oleate  (periplasm)
   Genes: IGPJAEPD_00582

448. Phosphatidate phosphatase (periplasmic, n-C18:1) (__Ecoli_panGEMs__PAPA181pp)
   H2O + 1,2-dioctadec-11-enoyl-sn-glycerol 3-phosphate => 1,2-di-[(11Z)-octadecenoyl]glycerol + phosphate  (periplasm)
   Genes: IGPJAEPD_01432

449. Phospholipase A1 (phosphatidylglycerol, n-C18:1) (periplasm) (__Ecoli_panGEMs__PLIPA1G181pp)
   H2O + Phosphatidylglycerol (dioctadec-11-enoyl, n-C18:1) => 2-Acyl-sn-glycero-3-phosphoglycerol (n-C18:1) + hydron + oleate  (periplasm)
   Genes: IGPJAEPD_03974

450. Phospholipase A2 (phosphatidylglycerol, n-C18:1) (periplasm) (__Ecoli_panGEMs__PLIPA2G181pp)
   H2O + Phosphatidylglycerol (dioctadec-11-enoyl, n-C18:1) => 1-Acyl-sn-glycero-3-phosphoglycerol (n-C18:1) + hydron + oleate  (periplasm)
   Genes: IGPJAEPD_03974

451. Lysophospholipase L1 (2-acylglycerophosphoglycerol, n-C18:1) (periplasm) (__Ecoli_panGEMs__LPLIPAL1G181pp)
   1-Acyl-sn-glycero-3-phosphoglycerol (n-C18:1) + H2O => sn-glycero-3-phosphoglycerol(1-) + hydron + oleate  (periplasm)
   Genes: IGPJAEPD_00582

452. Cardiolipin synthase (periplasmic, n-C12:0) (__Ecoli_panGEMs__CLPNS120pp)
   2 Phosphatidylglycerol (didodecanoyl, n-C12:0) <=> Cardiolipin (tetradodecanoyl, n-C12:0) + glycerol  (periplasm)
   Genes: IGPJAEPD_00940 or IGPJAEPD_01401

453. Cardiolipin hydrolase (periplasm, n-C12:0) (__Ecoli_panGEMs__CLPNH120pp)
   Cardiolipin (tetradodecanoyl, n-C12:0) + H2O => hydron + 1,2-didodecanoyl-sn-glycerol 3-phosphate + Phosphatidylglycerol (didodecanoyl, n-C12:0)  (periplasm)

454. Phosphatidate phosphatase (periplasmic, n-C12:0) (__Ecoli_panGEMs__PAPA120pp)
   H2O + 1,2-didodecanoyl-sn-glycerol 3-phosphate => 1,2-dilauroyl-sn-glycerol + phosphate  (periplasm)
   Genes: IGPJAEPD_01432

455. Phospholipase A2 (phosphatidate, n-C12:0) (periplasm) (__Ecoli_panGEMs__PLIPA2A120pp)
   H2O + 1,2-didodecanoyl-sn-glycerol 3-phosphate => 1-lauroyl-sn-glycerol 3-phosphate(2-) + dodecanoate + hydron  (periplasm)
   Genes: IGPJAEPD_03974

456. Phospholipase A1 (phosphatidate, n-C12:0) (periplasm) (__Ecoli_panGEMs__PLIPA1A120pp)
   H2O + 1,2-didodecanoyl-sn-glycerol 3-phosphate => 2-dodecanoyl-sn-glycerol 3-phosphate + dodecanoate  (periplasm)
   Genes: IGPJAEPD_03974

457. Phospholipase A1 (phosphatidylglycerol, n-C12:0) (periplasm) (__Ecoli_panGEMs__PLIPA1G120pp)
   H2O + Phosphatidylglycerol (didodecanoyl, n-C12:0) => 2-Acyl-sn-glycero-3-phosphoglycerol (n-C12:0) + dodecanoate + hydron  (periplasm)
   Genes: IGPJAEPD_03974

458. Phospholipase A2 (phosphatidylglycerol, n-C12:0) (periplasm) (__Ecoli_panGEMs__PLIPA2G120pp)
   H2O + Phosphatidylglycerol (didodecanoyl, n-C12:0) => 1-Acyl-sn-glycero-3-phosphoglycerol (n-C12:0) + dodecanoate + hydron  (periplasm)
   Genes: IGPJAEPD_03974

459. Lysophospholipase L1 (2-acylglycerophosphoglycerol, n-C12:0) (periplasm) (__Ecoli_panGEMs__LPLIPAL1G120pp)
   1-Acyl-sn-glycero-3-phosphoglycerol (n-C12:0) + H2O => dodecanoate + sn-glycero-3-phosphoglycerol(1-) + hydron  (periplasm)
   Genes: IGPJAEPD_00582

460. Cardiolipin synthase (periplasmic, n-C16:0) (__Ecoli_panGEMs__CLPNS160pp)
   2 Phosphatidylglycerol (dihexadecanoyl, n-C16:0) <=> Cardiolipin (tetrahexadecanoyl, n-C16:0) + glycerol  (periplasm)
   Genes: IGPJAEPD_00940 or IGPJAEPD_01401

461. Cardiolipin hydrolase (periplasm, n-C16:0) (__Ecoli_panGEMs__CLPNH160pp)
   Cardiolipin (tetrahexadecanoyl, n-C16:0) + H2O => hydron + 1,2-dihexadecanoyl-sn-glycerol-3-phosphate(2-) + Phosphatidylglycerol (dihexadecanoyl, n-C16:0)  (periplasm)

462. Apolipoprotein N-acyltransferase (phosphatidylglycerol, periplasm) (__Ecoli_panGEMs__ALPATG160pp)
   Applipoprotein + Phosphatidylglycerol (dihexadecanoyl, n-C16:0) => 2-Acyl-sn-glycero-3-phosphoglycerol (n-C16:0) + Lipoprotein  (periplasm)
   Genes: IGPJAEPD_01834 and IGPJAEPD_00748

463. Phospholipase A2 (phosphatidylglycerol, n-C16:0) (periplasm) (__Ecoli_panGEMs__PLIPA2G160pp)
   H2O + Phosphatidylglycerol (dihexadecanoyl, n-C16:0) => 1-hexadecanoyl-sn-glycero-3-phospho-(1'-sn-glycerol)(1-) + hydron + hexadecanoate  (periplasm)
   Genes: IGPJAEPD_03974

464. Phospholipase A1 (phosphatidylglycerol, n-C16:0) (periplasm) (__Ecoli_panGEMs__PLIPA1G160pp)
   H2O + Phosphatidylglycerol (dihexadecanoyl, n-C16:0) => 2-Acyl-sn-glycero-3-phosphoglycerol (n-C16:0) + hydron + hexadecanoate  (periplasm)
   Genes: IGPJAEPD_03974

465. Phospholipase A1 (phosphatidate, n-C16:0) (periplasm) (__Ecoli_panGEMs__PLIPA1A160pp)
   H2O + 1,2-dihexadecanoyl-sn-glycerol-3-phosphate(2-) => 2-hexadecanoyl-sn-glycerol 3-phosphate + hexadecanoate  (periplasm)
   Genes: IGPJAEPD_03974

466. Cardiolipin synthase (periplasmic, n-C16:1) (__Ecoli_panGEMs__CLPNS161pp)
   2 Phosphatidylglycerol (dihexadec-9-enoyl, n-C16:1) <=> Cardiolipin (tetrahexadec-9-enoyl, n-C16:1) + glycerol  (periplasm)
   Genes: IGPJAEPD_01401 or IGPJAEPD_00940

467. Cardiolipin hydrolase (periplasm, n-C16:1) (__Ecoli_panGEMs__CLPNH161pp)
   Cardiolipin (tetrahexadec-9-enoyl, n-C16:1) + H2O => hydron + 1,2-dihexadec-9-enoyl-sn-glycerol 3-phosphate + Phosphatidylglycerol (dihexadec-9-enoyl, n-C16:1)  (periplasm)

468. Phosphatidate phosphatase (periplasmic, n-C16:1) (__Ecoli_panGEMs__PAPA161pp)
   H2O + 1,2-dihexadec-9-enoyl-sn-glycerol 3-phosphate => 1,2-di-palmitoleoyl-2-sn-glycerol + phosphate  (periplasm)
   Genes: IGPJAEPD_01432

469. Phospholipase A2 (phosphatidate, n-C16:1) (periplasm) (__Ecoli_panGEMs__PLIPA2A161pp)
   H2O + 1,2-dihexadec-9-enoyl-sn-glycerol 3-phosphate => 1-hexadec-9-enoyl-sn-glycerol 3-phosphate + hydron + palmitoleate  (periplasm)
   Genes: IGPJAEPD_03974

470. Lysophospholipase L1 (2-acylglycerophosphotidate, n-C16:1) (periplasm) (__Ecoli_panGEMs__LPLIPAL1A161pp)
   1-hexadec-9-enoyl-sn-glycerol 3-phosphate + H2O => sn-glycerol 3-phosphate(2-) + hydron + palmitoleate  (periplasm)
   Genes: IGPJAEPD_00582

471. Phospholipase A1 (phosphatidate, n-C16:1) (periplasm) (__Ecoli_panGEMs__PLIPA1A161pp)
   H2O + 1,2-dihexadec-9-enoyl-sn-glycerol 3-phosphate => 2-hexadec-9-enoyl-sn-glycerol 3-phosphate + palmitoleate  (periplasm)
   Genes: IGPJAEPD_03974

472. Phospholipase A1 (phosphatidylglycerol, n-C16:1) (periplasm) (__Ecoli_panGEMs__PLIPA1G161pp)
   H2O + Phosphatidylglycerol (dihexadec-9-enoyl, n-C16:1) => 2-Acyl-sn-glycero-3-phosphoglycerol (n-C16:1) + hydron + palmitoleate  (periplasm)
   Genes: IGPJAEPD_03974

473. Phospholipase A2 (phosphatidylglycerol, n-C16:1) (periplasm) (__Ecoli_panGEMs__PLIPA2G161pp)
   H2O + Phosphatidylglycerol (dihexadec-9-enoyl, n-C16:1) => 1-Acyl-sn-glycero-3-phosphoglycerol (n-C16:1) + hydron + palmitoleate  (periplasm)
   Genes: IGPJAEPD_03974

474. Lysophospholipase L1 (2-acylglycerophosphoglycerol, n-C16:1) (periplasm) (__Ecoli_panGEMs__LPLIPAL1G161pp)
   1-Acyl-sn-glycero-3-phosphoglycerol (n-C16:1) + H2O => sn-glycero-3-phosphoglycerol(1-) + hydron + palmitoleate  (periplasm)
   Genes: IGPJAEPD_00582